Alanine, aspartate and glutamate metabolism in an organism or community that the file does not name
Subsystem of metacyc_16_0_correct_with_REVERSE (sthiele/pyasp), a genome-scale metabolic model of an organism or community that the file does not name. It holds 10 reactions.
The model file names no subsystems; reactions are grouped by the subsystem or pathway that their identifiers have in BiGG, VMH, KEGG or MetaCyc, so a group may be only a fragment of its pathway.

reaction | equation | compartment | EC | gene rule | PMID
L-1-Pyrroline-5-carboxylate:NAD+ oxidoreductase | (S)-1-pyrroline-5-carboxylate: C5H6NO2 + NAD+: C21H26N7O14P2 + 2 H2O: H2O ⇌ H+: H + L-glutamate: C5H8NO4 + NADH: C21H27N7O14P2 | CCO-CYTOSOL | - | - | -
L-1-Pyrroline-5-carboxylate:NAD+ oxidoreductase | (S)-1-pyrroline-5-carboxylate: C5H6NO2 + NAD(P)+: + 2 H2O: H2O ⇌ L-glutamate: C5H8NO4 + NAD(P)H: + H+: H | CCO-CYTOSOL | - | - | -
L-Glutamine amidohydrolase | H2O: H2O + L-glutamine: C5H10N2O3 ⇌ H+: H + L-glutamate: C5H8NO4 + ammonia: H3N | CCO-CYTOSOL | - | - | -
D-Aspartate:oxygen oxidoreductase (deaminating) | oxygen: O2 + H2O: H2O + D-aspartate: C4H6NO4 ⇌ H+: H + ammonia: H3N + hydrogen peroxide: H2O2 + oxaloacetate: C4H2O5 | CCO-CYTOSOL | - | - | -
N-Carbamoyl-L-aspartate amidohydrolase | H+: H + N-carbamoyl-L-aspartate: C5H6N2O5 + H2O: H2O ⇌ ammonia: H3N + CO2: CO2 + L-aspartate: C4H6NO4 | CCO-CYTOSOL | - | - | -
L-Aspartate 4-carboxy-lyase | H+: H + L-aspartate: C4H6NO4 ⇌ CO2: CO2 + L-alanine: C3H7NO2 | CCO-CYTOSOL | - | - | -
L-Glutamine:pyruvate aminotransferase | pyruvate: C3H3O3 + L-glutamine: C5H10N2O3 ⇌ L-alanine: C3H7NO2 + 2-keto-glutaramate: C5H6NO4 | CCO-CYTOSOL | - | - | -
Acetyl-CoA:L-aspartate N-acetyltransferase | L-aspartate: C4H6NO4 + acetyl-CoA: C23H34N7O17P3S ⇌ H+: H + N-Acetyl-L-aspartate: C6H7NO5 + coenzyme A: C21H32N7O16P3S | CCO-CYTOSOL | - | - | -
L-Aspartate racemase | L-aspartate: C4H6NO4 ⇌ D-aspartate: C4H6NO4 | CCO-CYTOSOL | - | - | -
2-Oxosuccinamate amidohydrolase | 2-oxosuccinamate: C4H4NO4 + H2O: H2O ⇌ ammonium: H4N + oxaloacetate: C4H2O5 | CCO-CYTOSOL | - | - | -